One subsystem of AGORA 1.03 Roseburia inulinivorans DSM 16841, a genome-scale metabolic model of Roseburia inulinivorans DSM 16841: 18 reactions and 25 genes.

1. Alpha-Amylase, Extracellular (Strch1 -> Strch2)
   8 Water + starch, structure 1 (1,6-{7[1,4-Glc], 4[1,4-Glc]}) => 8 D-glucose + starch, structure 2 (1,6-{2[1,4-Glc], [1,4-Glc]})  (extracellular space)

2. Oligo-1, 6-Glucosidase (Strch2 ->Strch3), Extracellular
   Water + starch, structure 2 (1,6-{2[1,4-Glc], [1,4-Glc]}) => D-glucose + Maltose  (extracellular space)

3. Amylopectin hydrolysis
   Amylopectin, 900 repeat units + 299 Water => 300 maltotriose  (extracellular space)

4. 1,4-beta-D-Glucan glucohydrolase, EC 3.2.1.21, 3.2.1.74
   cellobiose + Water => 2 D-glucose  (cytosol)
   Genes: (622312.4.peg.1221 and 622312.4.peg.1222) or 622312.4.peg.1706 or (622312.4.peg.2391 and 622312.4.peg.2392) or (622312.4.peg.2590 and 622312.4.peg.3022) or (622312.4.peg.3194 and 622312.4.peg.513 and 622312.4.peg.773 and 622312.4.peg.775) or 622312.4.peg.3919

5. beta-glucosidase (methyl-alpha-D-glucoside)
   Water + alpha-Methyl-D-glucoside <=> D-glucose + methanol  (cytosol)
   Genes: (622312.4.peg.1221 and 622312.4.peg.1222) or 622312.4.peg.1706 or (622312.4.peg.2391 and 622312.4.peg.2392) or (622312.4.peg.2590 and 622312.4.peg.3022) or (622312.4.peg.3194 and 622312.4.peg.513 and 622312.4.peg.773 and 622312.4.peg.775) or 622312.4.peg.3919

6. beta-glucosidase
   Water + beta-Methylglucoside <=> D-glucose + methanol  (cytosol)
   Genes: (622312.4.peg.1221 and 622312.4.peg.1222) or 622312.4.peg.1706 or (622312.4.peg.2391 and 622312.4.peg.2392) or (622312.4.peg.2590 and 622312.4.peg.3022) or (622312.4.peg.3194 and 622312.4.peg.513 and 622312.4.peg.773 and 622312.4.peg.775) or 622312.4.peg.3919

7. 1,4-beta-D-Glucan glucohydrolase, reversible
   cellobiose + Water <=> 2 beta D-glucose  (cytosol)
   Genes: (622312.4.peg.1221 and 622312.4.peg.1222) or 622312.4.peg.1706 or (622312.4.peg.2391 and 622312.4.peg.2392 and 622312.4.peg.2427) or (622312.4.peg.2590 and 622312.4.peg.3022) or (622312.4.peg.3194 and 622312.4.peg.513 and 622312.4.peg.773 and 622312.4.peg.775) or 622312.4.peg.3919

8. beta-fructofuranosidase, EC 3.2.1.26
   Water + Sucrose 6-phosphate => D-Fructose + D-Glucose 6-phosphate  (cytosol)
   Genes: 622312.4.peg.3417

9. Maltodextrin Glucosidase (Maltotriose), EC 3.2.1.20
   Water + maltotriose => D-glucose + Maltose  (cytosol)

10. Amylomaltase (maltotriose), EC 2.4.1.25
   Maltose + maltotriose => D-glucose + Maltotetraose  (cytosol)
   Genes: (622312.4.peg.1358 and 622312.4.peg.3832 and 622312.4.peg.3833) or 622312.4.peg.1588

11. Amylomaltase (maltotetraose), EC 2.4.1.25
   Maltose + Maltotetraose => D-glucose + maltopentaose  (cytosol)
   Genes: (622312.4.peg.1358 and 622312.4.peg.3832 and 622312.4.peg.3833) or 622312.4.peg.1588

12. Amylomaltase (maltopentaose), EC 2.4.1.25
   Maltose + maltopentaose => D-glucose + Maltohexaose  (cytosol)
   Genes: (622312.4.peg.1358 and 622312.4.peg.3832 and 622312.4.peg.3833) or 622312.4.peg.1588

13. Amylomaltase (maltohexaose), EC 2.4.1.25
   Maltose + Maltohexaose => D-glucose + maltoheptaose  (cytosol)
   Genes: (622312.4.peg.1358 and 622312.4.peg.3832 and 622312.4.peg.3833) or 622312.4.peg.1588

14. Alpha-Glucosidase, EC 3.2.1.20
   Water + Maltose => 2 D-glucose  (cytosol)
   Genes: 622312.4.peg.2621

15. pullulane hydrolysis by alpha-1,6 pullulanase and alpha-amylase
   399 Water + pullulan (n=1200 repeat units, alpha-1,4 and alph-1,6 bounds) => 400 maltotriose  (extracellular space)

16. Glucose-1-phosphate cytidylyltransferase (EC 2.7.7.33)
   CTP + D-Glucose 1-phosphate + proton <=> CDPglucose + Diphosphate  (cytosol)
   Genes: 622312.4.peg.2304

17. Glycogen phosphorylase
   Glycogen + proton + hydrogenphosphate <=> D-Glucose 1-phosphate + glycogen(n-1)  (cytosol)
   Genes: 622312.4.peg.2016 or 622312.4.peg.2045

18. Glycogen synthase ADPGlc
   ADP alpha-D-glucoside(2-) + glycogen(n-1) <=> ADP + Glycogen  (cytosol)
   Genes: 622312.4.peg.2467 or (622312.4.peg.3390 and 622312.4.peg.3391)

Subsystem: Starch and sucrose metabolism